Transport, extracellular in Clostridium botulinum D str 1873
Subsystem of AGORA2 Clostridium botulinum D str 1873, a genome-scale metabolic model of Clostridium botulinum D str 1873, version 2.01. It holds 155 reactions and 86 genes.

- 4-Aminobenzoate [extracellular space] + H+ [extracellular space] → 4-Aminobenzoate [cytosol] + H+ [cytosol]. 4-aminobenzoic acid transport via proton symport, no gene assigned.
- 5-Aminopentanoate [extracellular space] + H+ [extracellular space] ⇌ 5-Aminopentanoate [cytosol] + H+ [cytosol]. 5-Aminopentanoate transport via proton symport, no gene assigned.
- 5-Fluorouracil [extracellular space] ⇌ 5-Fluorouracil [cytosol]. 5-Fluorouracil transport via Faciliated Diffusion, no gene assigned.
- Acetaldehyde [extracellular space] ⇌ Acetaldehyde [cytosol]. Acetaldehyde Reversible Transport, no gene assigned.
- N-acetyl-D-glucosamine [extracellular space] + Phosphoenolpyruvate [cytosol] → N-acetyl-D-glucosamine 6-phosphate(2-) [cytosol] + Pyruvate [cytosol]. N-Acetyl-D-glucosamine transport via PEP:Pyr PTS (EC 2.7.1.69), encoded by (CLG_RS09480 or CLG_RS01865) and unknown genes.
- Acetate [extracellular space] ⇌ Acetate [cytosol]. acetate transporter, no gene assigned.
- Adenosine [extracellular space] + H+ [extracellular space] ⇌ Adenosine [cytosol] + H+ [cytosol]. Adenosine Transport Cnt3, encoded by CLG_RS05440.
- Adenosylcobalamin [extracellular space] + ATP [cytosol] + H2O [cytosol] → Adenosylcobalamin [cytosol] + ADP [cytosol] + H+ [cytosol] + phosphate [cytosol]. Adenosylcobalamin transport via ABC system, encoded by 592027.3.1157_55.peg or 592027.3.1158_56.peg or 592027.3.906_54.peg.
- L-alanyl-L-aspartate [extracellular space] + ATP [cytosol] + H2O [cytosol] → ADP [cytosol] + L-alanyl-L-aspartate [cytosol] + H+ [cytosol] + phosphate [cytosol]. L-alanyl-L-aspartate transport via ABC system, encoded by CLG_RS07060 or CLG_RS07070 or CLG_RS07065 or CLG_RS01195 or CLG_RS07080.
- L-alanyl-L-glutamine [extracellular space] + ATP [cytosol] + H2O [cytosol] → ADP [cytosol] + L-alanyl-L-glutamine [cytosol] + H+ [cytosol] + phosphate [cytosol]. L-alanyl-L-glutamine transport via ABC system, encoded by CLG_RS07060 or CLG_RS07070 or CLG_RS07065 or CLG_RS01195 or CLG_RS07080.
- L-alanyl-L-glutamate [extracellular space] + ATP [cytosol] + H2O [cytosol] → ADP [cytosol] + L-alanyl-L-glutamate [cytosol] + H+ [cytosol] + phosphate [cytosol]. L-alanyl-L-glutamate transport via ABC system, encoded by CLG_RS07060 or CLG_RS07070 or CLG_RS07065 or CLG_RS01195 or CLG_RS07080.
- L-alanylglycine [extracellular space] + ATP [cytosol] + H2O [cytosol] → ADP [cytosol] + L-alanylglycine [cytosol] + H+ [cytosol] + phosphate [cytosol]. L-alanylglycine transport via ABC system, encoded by CLG_RS07060 or CLG_RS07070 or CLG_RS07065 or CLG_RS01195 or CLG_RS07080.
- L-alanyl-L-histidine [extracellular space] + ATP [cytosol] + H2O [cytosol] → ADP [cytosol] + L-alanyl-L-histidine [cytosol] + H+ [cytosol] + phosphate [cytosol]. L-alanyl-L-histidine transport via ABC system, encoded by CLG_RS07060 or CLG_RS07070 or CLG_RS07065 or CLG_RS01195 or CLG_RS07080.
- L-alanyl-L-leucine [extracellular space] + ATP [cytosol] + H2O [cytosol] → ADP [cytosol] + L-alanyl-L-leucine [cytosol] + H+ [cytosol] + phosphate [cytosol]. L-alanyl-L-leucine transport via ABC system, encoded by CLG_RS07060 or CLG_RS07070 or CLG_RS07065 or CLG_RS01195 or CLG_RS07080.
- L-alanyl-L-threonine [extracellular space] + ATP [cytosol] + H2O [cytosol] → ADP [cytosol] + L-alanyl-L-threonine [cytosol] + H+ [cytosol] + phosphate [cytosol]. L-alanyl-L-threonine transport via ABC system, encoded by CLG_RS07060 or CLG_RS07070 or CLG_RS07065 or CLG_RS01195 or CLG_RS07080.
- L-alanine [extracellular space] + H+ [extracellular space] ⇌ L-alanine [cytosol] + H+ [cytosol]. L-Alanine Reversible Transport via Proton Symport, encoded by CLG_RS00155.
- Arbutin [extracellular space] + Phosphoenolpyruvate [cytosol] → Arbutin 6-phosphate [cytosol] + Pyruvate [cytosol]. arbutin transport via PEP:Pyr PTS, encoded by unknown genes and (CLG_RS01865 or CLG_RS09480).
- L-arabinose [extracellular space] + ATP [cytosol] + H2O [cytosol] → ADP [cytosol] + L-arabinose [cytosol] + H+ [cytosol] + phosphate [cytosol]. L-arabinose transport via ABC system (EC 3.6.3.17), encoded by (unknown gene and CLG_RS02770 and unknown gene) or CLG_RS02775.
- L-arginine [extracellular space] + H+ [extracellular space] ⇌ L-arginine [cytosol] + H+ [cytosol]. L-arganine reversible transport via proton symport, no gene assigned.
- Arsenobetaine [extracellular space] + H+ [extracellular space] ⇌ Arsenobetaine [cytosol] + H+ [cytosol]. arsenobetaine transport in via proton symport, encoded by CLG_RS01945.
- L-asparagine [extracellular space] + H+ [extracellular space] ⇌ L-asparagine [cytosol] + H+ [cytosol]. L-asparagine reversible transport via proton symport, no gene assigned.
- arsenite [extracellular space] ⇌ arsenite [cytosol]. arsenite transport via diffusion, encoded by CLG_RS07270.
- arsenate [extracellular space] ⇌ arsenate [cytosol]. Arsenate transport via permease, encoded by CLG_RS07270.
- L-aspartate [extracellular space] + H+ [extracellular space] ⇌ L-aspartate [cytosol] + H+ [cytosol]. L-aspartate reversible transport via proton symport, no gene assigned.
- (R)-3-hydroxybutyrate [extracellular space] ⇌ (R)-3-hydroxybutyrate [cytosol]. Transport of (R)-3-hydroxybutanoate [extraorganism-cytosol](passive), encoded by CLG_RS01895.
- ATP [cytosol] + Biotin [extracellular space] + H2O [cytosol] → ADP [cytosol] + Biotin [cytosol] + H+ [cytosol] + phosphate [cytosol]. Biotin transport via ABC system, encoded by 592027.3.1756_16.peg.
- Butyrate [extracellular space] + H+ [extracellular space] ⇌ Butyrate [cytosol] + H+ [cytosol]. Butyrate Transport via Proton Symport, Reversible, no gene assigned.
- calcium(2+) [extracellular space] + H+ [cytosol] → calcium(2+) [cytosol] + H+ [extracellular space]. Calcium transport via proton antiport, irreversible, no gene assigned.
- ATP [cytosol] + Cob(I)alamin [extracellular space] + H2O [cytosol] → ADP [cytosol] + Cob(I)alamin [cytosol] + H+ [cytosol] + phosphate [cytosol]. Cob(1)alamin transport via ABC system (EC 3.6.3.33), encoded by unknown gene and (CLG_RS03890 or CLG_RS04060) and (CLG_RS03885 or CLG_RS05290) and (CLG_RS05285 or CLG_RS03880).
- ATP [cytosol] + Cob(II)alamin [extracellular space] + H2O [cytosol] → ADP [cytosol] + Cob(II)alamin [cytosol] + H+ [cytosol] + phosphate [cytosol]. Cob(II)alamin transport via ABC system, encoded by (CLG_RS04060 or CLG_RS03890) and (CLG_RS03885 or CLG_RS05290) and (CLG_RS05285 or CLG_RS03880).
- ATP [cytosol] + Cadmium [cytosol] + H2O [cytosol] → ADP [cytosol] + Cadmium [extracellular space] + H+ [cytosol] + phosphate [cytosol]. cadmium transport out via ABC system (EC 3.6.3.3, 3.6.3.46), encoded by CLG_RS04365 or CLG_RS00710.
- ATP [cytosol] + L-cysteinylglycine [extracellular space] + H2O [cytosol] → ADP [cytosol] + L-cysteinylglycine [cytosol] + H+ [cytosol] + phosphate [cytosol]. L-cysteinylglycine transport via ABC system, encoded by CLG_RS07060 or CLG_RS07070 or CLG_RS07065 or CLG_RS01195 or CLG_RS07080.
- Choline [extracellular space] + H+ [extracellular space] ⇌ Choline [cytosol] + H+ [cytosol]. choline transport via proton symport, reversible, no gene assigned.
- CO2 [extracellular space] ⇌ CO2 [cytosol]. CO2 Transporter via Diffusion, no gene assigned.
- Co2+ [cytosol] ⇌ Co2+ [extracellular space]. cobalt transport in/out via permease (no H+), encoded by CLG_RS07430 or CLG_RS00035.
- chromate [cytosol] + H+ [extracellular space] ⇌ chromate [extracellular space] + H+ [cytosol]. chromate transport out via proton antiport, encoded by CLG_RS01160 or CLG_RS01165.
- L-cysteine [extracellular space] + H+ [extracellular space] ⇌ L-cysteine [cytosol] + H+ [cytosol]. L-cysteine reversible transport via proton symport, no gene assigned.
- Cytidine [extracellular space] + H+ [extracellular space] ⇌ Cytidine [cytosol] + H+ [cytosol]. Cytidine Transport in via Proton Symport, Reversible, encoded by CLG_RS05440.
- 2-deoxyadenosine [extracellular space] + H+ [extracellular space] ⇌ 2-deoxyadenosine [cytosol] + H+ [cytosol]. deoxyadenosine transport in via proton symport reversible, encoded by CLG_RS05440 and unknown gene.
- D-alanine [extracellular space] + H+ [extracellular space] ⇌ D-alanine [cytosol] + H+ [cytosol]. D-Alanine Transport via Proton Symport, encoded by CLG_RS00155.
- Deoxycytidine [extracellular space] + H+ [extracellular space] ⇌ Deoxycytidine [cytosol] + H+ [cytosol]. deoxycytidine transport in via proton symport reversible, encoded by CLG_RS05440.
- ATP [cytosol] + Gemcitabine [extracellular space] + H2O [cytosol] → ADP [cytosol] + Gemcitabine [cytosol] + H+ [cytosol] + phosphate [cytosol]. Gemcitabine (2,2-difluorodeoxycytidine) Purine nucleoside ABC transporter, no gene assigned.
- 2,2-Difluorodeoxyuridine [cytosol] → 2,2-Difluorodeoxyuridine [extracellular space]. 2,2-Difluorodeoxyuridine export, no gene assigned.
- Deoxyguanosine [extracellular space] + H+ [extracellular space] → Deoxyguanosine [cytosol] + H+ [cytosol]. deoxyguanosine transport in via proton symport, encoded by CLG_RS05440.
- 5,6-Dihydro-5-fluorouracil [extracellular space] ⇌ 5,6-Dihydro-5-fluorouracil [cytosol]. 5,6-Dihydro 5-Fluoro Uracil Transport via Faciliated Diffusion, no gene assigned.
- Deoxyinosine [extracellular space] + H+ [extracellular space] → Deoxyinosine [cytosol] + H+ [cytosol]. deoxyinosine transport in via proton symport, encoded by CLG_RS05440.
- ATP [cytosol] + 2-deoxy-D-ribose [extracellular space] + H2O [cytosol] → ADP [cytosol] + 2-deoxy-D-ribose [cytosol] + H+ [cytosol] + phosphate [cytosol]. Deoxyribose transport via ABC system, encoded by CLG_RS10615 and CLG_RS10625 and CLG_RS10630 and CLG_RS10620.
- Deoxyuridine [extracellular space] + H+ [extracellular space] → Deoxyuridine [cytosol] + H+ [cytosol]. deoxyuridine transport in via proton symport, encoded by CLG_RS05440.
- ATP [cytosol] + Fe2+ [extracellular space] + H2O [cytosol] → ADP [cytosol] + Fe2+ [cytosol] + H+ [cytosol] + phosphate [cytosol]. iron (II) transport via ABC system, encoded by CLG_RS03760 or CLG_RS04425 or CLG_RS07675.
- ATP [cytosol] + Fe3+ [extracellular space] + H2O [cytosol] → ADP [cytosol] + Fe3+ [cytosol] + H+ [cytosol] + phosphate [cytosol]. iron (III) transport via ABC system (EC 3.6.3.30), no gene assigned.
- ATP [cytosol] + Folate [cytosol] + H2O [cytosol] → ADP [cytosol] + Folate [extracellular space] + H+ [cytosol] + phosphate [cytosol]. Folate Transport by ABCa11, encoded by 592027.3.2014_26.peg or 592027.3.2015_27.peg or 592027.3.2016_27.peg or 592027.3.849_25.peg.
- Formate [extracellular space] ⇌ Formate [cytosol]. formate transport via diffusion, no gene assigned.
- D-Fructose [extracellular space] + Phosphoenolpyruvate [cytosol] → D-Fructose 1-phosphate [cytosol] + Pyruvate [cytosol]. D-fructose transport via PEP:Pyr PTS, encoded by CLG_RS01300 and unknown gene and (CLG_RS09480 or CLG_RS01865) and CLG_RS01300 and CLG_RS01300.
- galactitol [extracellular space] + Phosphoenolpyruvate [cytosol] → Galactitol 1-phosphate [cytosol] + Pyruvate [cytosol]. Galactitol transport via PEP:Pyr PTS, encoded by unknown genes and (CLG_RS01865 or CLG_RS09480) and unknown genes.
- ATP [cytosol] + D-Galactose [extracellular space] + H2O [cytosol] → ADP [cytosol] + D-Galactose [cytosol] + H+ [cytosol] + phosphate [cytosol]. D-galactose transport via ABC system (EC 3.6.3.17), no gene assigned.
- D-Glucosamine [extracellular space] + Phosphoenolpyruvate [cytosol] → D-Glucosamine 6-phosphate [cytosol] + Pyruvate [cytosol]. D-glucosamine transport via PEP:Pyr PTS, encoded by unknown gene and (CLG_RS09480 or CLG_RS01865).
- glycolaldehyde [extracellular space] ⇌ glycolaldehyde [cytosol]. Glycoaldehydye reversible transport, no gene assigned.
- ATP [cytosol] + D-glucose [extracellular space] + H2O [cytosol] → ADP [cytosol] + D-glucose [cytosol] + H+ [cytosol] + phosphate [cytosol]. D-glucose transport via ABC system (EC 3.6.3.17), encoded by (unknown gene and CLG_RS02770 and unknown gene) or CLG_RS02775.
- D-glucose [extracellular space] + Phosphoenolpyruvate [cytosol] → D-Glucose 6-phosphate [cytosol] + Pyruvate [cytosol]. D-glucose transport via PEP:Pyr PTS, encoded by ((CLG_RS01875 or CLG_RS06295) and (CLG_RS06295 or CLG_RS01875) and (CLG_RS01875 or CLG_RS06295)) or (unknown gene and (CLG_RS01875 or CLG_RS06295) and (CLG_RS06295 or CLG_RS01875) and (CLG_RS06295 or CLG_RS01875) and (CLG_RS01865 or CLG_RS09480)).
- L-glutamine [extracellular space] + H+ [extracellular space] ⇌ L-glutamine [cytosol] + H+ [cytosol]. L-glutamine reversible transport via proton symport, no gene assigned.
- L-glutamate [extracellular space] + H+ [extracellular space] ⇌ L-glutamate [cytosol] + H+ [cytosol]. L-glutamate transport via proton symport, reversible, encoded by CLG_RS08285 or CLG_RS04675 or CLG_RS07920.
- ATP [cytosol] + Glycyl-L-asparagine [extracellular space] + H2O [cytosol] → ADP [cytosol] + Glycyl-L-asparagine [cytosol] + H+ [cytosol] + phosphate [cytosol]. Glycyl-L-asparagine transport via ABC system, encoded by CLG_RS07060 or CLG_RS07070 or CLG_RS07065 or CLG_RS01195 or CLG_RS07080.
- ATP [cytosol] + Glycyl-L-aspartate [extracellular space] + H2O [cytosol] → ADP [cytosol] + Glycyl-L-aspartate [cytosol] + H+ [cytosol] + phosphate [cytosol]. Glycyl-L-aspartate transport via ABC system, encoded by CLG_RS07060 or CLG_RS07070 or CLG_RS07065 or CLG_RS01195 or CLG_RS07080.
- glycine betaine [extracellular space] + H+ [extracellular space] ⇌ glycine betaine [cytosol] + H+ [cytosol]. Glycine betaine transport via proton symport, reversible, encoded by CLG_RS01945.
- Glycerol 3-phosphate [extracellular space] + H+ [extracellular space] ⇌ Glycerol 3-phosphate [cytosol] + H+ [cytosol]. glycerol-3-phosphate transport in via proton symport, encoded by CLG_RS08930.
- ATP [cytosol] + Gly-Cys [extracellular space] + H2O [cytosol] → ADP [cytosol] + Gly-Cys [cytosol] + H+ [cytosol] + phosphate [cytosol]. Gly-Cys ABC transporter, encoded by CLG_RS07060 or CLG_RS07070 or CLG_RS07065 or CLG_RS01195 or CLG_RS07080.
- Glycerol [cytosol] ⇌ Glycerol [extracellular space]. Glycerol Transport via Channel, encoded by CLG_RS00650.
- ATP [cytosol] + Glycyl-L-glutamine [extracellular space] + H2O [cytosol] → ADP [cytosol] + Glycyl-L-glutamine [cytosol] + H+ [cytosol] + phosphate [cytosol]. Glycyl-L-glutamine transport via ABC system, encoded by CLG_RS07060 or CLG_RS07070 or CLG_RS07065 or CLG_RS01195 or CLG_RS07080.
- ATP [cytosol] + Glycyl-L-glutamate [extracellular space] + H2O [cytosol] → ADP [cytosol] + Glycyl-L-glutamate [cytosol] + H+ [cytosol] + phosphate [cytosol]. Glycyl-L-glutamate transport via ABC system, encoded by CLG_RS07060 or CLG_RS07070 or CLG_RS07065 or CLG_RS01195 or CLG_RS07080.
- Glycylleucine [extracellular space] + H+ [extracellular space] → Glycylleucine [cytosol] + H+ [cytosol]. Transport of Glycylleucine by the Apical Pept1 Amino Acid Transporters, encoded by CLG_RS07060 or CLG_RS07070 or CLG_RS07065 or CLG_RS01195 or CLG_RS07080.
- ATP [cytosol] + Glycyl-L-methionine [extracellular space] + H2O [cytosol] → ADP [cytosol] + Glycyl-L-methionine [cytosol] + H+ [cytosol] + phosphate [cytosol]. Glycyl-L-methionine transport via ABC system, encoded by CLG_RS07060 or CLG_RS07070 or CLG_RS07065 or CLG_RS01195 or CLG_RS07080.
- ATP [cytosol] + Glycylphenylalanine [extracellular space] + H2O [cytosol] → ADP [cytosol] + Glycylphenylalanine [cytosol] + H+ [cytosol] + phosphate [cytosol]. Glycyl-L-phenylalanine transport via ABC system, encoded by CLG_RS07060 or CLG_RS07070 or CLG_RS07065 or CLG_RS01195 or CLG_RS07080.
- ATP [cytosol] + Glycylproline [extracellular space] + H2O [cytosol] → ADP [cytosol] + Glycylproline [cytosol] + H+ [cytosol] + phosphate [cytosol]. Glycyl-L-proline transport via ABC system, encoded by CLG_RS07060 or CLG_RS07070 or CLG_RS07065 or CLG_RS01195 or CLG_RS07080.
- ATP [cytosol] + Glycyl-L-tyrosine [extracellular space] + H2O [cytosol] → ADP [cytosol] + Glycyl-L-tyrosine [cytosol] + H+ [cytosol] + phosphate [cytosol]. Glycyl-L-tyrosine transport via ABC system, encoded by CLG_RS07060 or CLG_RS07070 or CLG_RS07065 or CLG_RS01195 or CLG_RS07080.
- Glycine [extracellular space] + H+ [extracellular space] ⇌ Glycine [cytosol] + H+ [cytosol]. Glycine Reversible Transport via Proton Symport, no gene assigned.
- H2O [extracellular space] ⇌ H2O [cytosol]. H2O Transport via Diffusion, no gene assigned.
- Hydrogen [cytosol] ⇌ Hydrogen [extracellular space]. hydrogen transport, no gene assigned.
- ATP [cytosol] + H2O [cytosol] + Protoheme [extracellular space] → ADP [cytosol] + H+ [cytosol] + Protoheme [cytosol] + phosphate [cytosol]. Heme transport via ABC system (EC 3.6.3.41), no gene assigned.
- ATP [cytosol] + H2O [cytosol] + Hg2+ [cytosol] → ADP [cytosol] + H+ [cytosol] + Hg2+ [extracellular space] + phosphate [cytosol]. Mercury (Hg+2) ABC transporter, encoded by CLG_RS00710 or CLG_RS04365.
- H+ [extracellular space] + L-histidine [extracellular space] ⇌ H+ [cytosol] + L-histidine [cytosol]. L-histidine reversible transport via proton symport, no gene assigned.
- Hypoxanthine [extracellular space] → Hypoxanthine [cytosol]. Hypoxanthine transport irreversible, encoded by CLG_RS00410 or CLG_RS04720.
- H+ [extracellular space] + L-isoleucine [extracellular space] ⇌ H+ [cytosol] + L-isoleucine [cytosol]. L-isoleucine reversible transport via proton symport, encoded by CLG_RS07400 or CLG_RS08870.
- L-isoleucine [extracellular space] + Sodium [extracellular space] → L-isoleucine [cytosol] + Sodium [cytosol]. Transport of L-Isoleucine  via Sodium Symport, encoded by 592027.3.1581_27.peg or 592027.3.1880_27.peg.
- H+ [extracellular space] + indole-3-acetate [extracellular space] ⇌ H+ [cytosol] + indole-3-acetate [cytosol]. Indole-3-acetate transport in via proton symport reversible, no gene assigned.
- H+ [extracellular space] + Indole [extracellular space] ⇌ H+ [cytosol] + Indole [cytosol]. Indole transport via proton symport, reversible, no gene assigned.
- H+ [extracellular space] + Inosine [extracellular space] ⇌ H+ [cytosol] + Inosine [cytosol]. Inosine Transport in via Proton Symport, Reversible, encoded by CLG_RS05440.
- H+ [extracellular space] + L-leucine [extracellular space] ⇌ H+ [cytosol] + L-leucine [cytosol]. L-leucine reversible transport via proton symport, encoded by CLG_RS07400 or CLG_RS08870.
- L-leucine [extracellular space] + Sodium [extracellular space] → L-leucine [cytosol] + Sodium [cytosol]. Transport of L-Leucine via Sodium Symport, encoded by 592027.3.1581_27.peg or 592027.3.1880_27.peg.
- H+ [extracellular space] + L-lysine [extracellular space] ⇌ H+ [cytosol] + L-lysine [cytosol]. L-lysine reversible transport via proton symport, no gene assigned.
- H+ [extracellular space] + L-lactate [extracellular space] ⇌ H+ [cytosol] + L-lactate [cytosol]. L-Lactate Reversible Transport via Proton Symport, encoded by CLG_RS07645.
- ATP [cytosol] + H2O [cytosol] + Maltohexaose [extracellular space] → ADP [cytosol] + H+ [cytosol] + Maltohexaose [cytosol] + phosphate [cytosol]. maltohexaose transport via ABC system, encoded by CLG_RS02765 or CLG_RS02760 or CLG_RS02775.
- ATP [cytosol] + H2O [cytosol] + maltotriose [extracellular space] → ADP [cytosol] + H+ [cytosol] + maltotriose [cytosol] + phosphate [cytosol]. Maltotriose transport via ABC system (EC 3.6.3), encoded by unknown gene and CLG_RS02775 and CLG_RS02760 and CLG_RS02765.
- ATP [cytosol] + H2O [cytosol] + Maltose [extracellular space] → ADP [cytosol] + H+ [cytosol] + Maltose [cytosol] + phosphate [cytosol]. maltose transport via ABC system (EC 3.6.3.19), encoded by CLG_RS02775 or (unknown gene and CLG_RS02770 and unknown gene) or CLG_RS02775 or (CLG_RS02760 and CLG_RS02765 and unknown gene).
- Maltose [extracellular space] + Phosphoenolpyruvate [cytosol] → Maltose 6-phosphate [cytosol] + Pyruvate [cytosol]. maltose transport via PEP:Pyr PTS, encoded by unknown genes and (CLG_RS01865 or CLG_RS09480).
- ATP [cytosol] + H2O [cytosol] + D-Mannose [extracellular space] → ADP [cytosol] + H+ [cytosol] + D-Mannose [cytosol] + phosphate [cytosol]. mannose transport via ABC transporter, no gene assigned.
- D-Mannose [extracellular space] + Phosphoenolpyruvate [cytosol] → D-Mannose 6-phosphate [cytosol] + Pyruvate [cytosol]. D-mannose transport via PEP:Pyr PTS, encoded by CLG_RS06895 or unknown genes and (CLG_RS01865 or CLG_RS09480) and unknown gene).
- ATP [cytosol] + H2O [cytosol] + L-methionyl-L-alanine [extracellular space] → ADP [cytosol] + H+ [cytosol] + L-methionyl-L-alanine [cytosol] + phosphate [cytosol]. L-methionyl-L-alanine transport via ABC system, encoded by CLG_RS07060 or CLG_RS07070 or CLG_RS07065 or CLG_RS01195 or CLG_RS07080.
- H+ [extracellular space] + L-methionine [extracellular space] ⇌ H+ [cytosol] + L-methionine [cytosol]. L-methionine reversible transport via proton symport, encoded by 592027.3.1934.peg or 592027.3.742.peg.
- Menaquinone 7 [extracellular space] → Menaquinone 7 [cytosol]. Menaquinone secretion (menaquinone 7), no gene assigned.
- D-Mannitol [extracellular space] + Phosphoenolpyruvate [cytosol] → D-Mannitol 1-phosphate [cytosol] + Pyruvate [cytosol]. mannitol transport via PEP:Pyr PTS, encoded by unknown genes and (CLG_RS01865 or CLG_RS09480).
- H+ [extracellular space] + Mn2+ [extracellular space] → H+ [cytosol] + Mn2+ [cytosol]. manganese transport in via proton symport, no gene assigned.
- H+ [cytosol] + Nicotinate [cytosol] ⇌ H+ [extracellular space] + Nicotinate [extracellular space]. Nicotinic acid transport by proton symport reversible, no gene assigned.
- H+ [extracellular space] + Sodium [cytosol] ⇌ H+ [cytosol] + Sodium [extracellular space]. Sodium Proton Antiporter (H:Na Is 1:1), encoded by CLG_RS03315 or (CLG_RS03315 and unknown gene).
- Ammonium [extracellular space] ⇌ Ammonium [cytosol]. Transport of Ammonium ion (EC 3.2.1.18), no gene assigned.
- O2 [extracellular space] → O2 [cytosol]. O2 transport in via diffusion, no gene assigned.
- H+ [extracellular space] + phenylacetate [extracellular space] ⇌ H+ [cytosol] + phenylacetate [cytosol]. phenylacetate transport in via proton symporter, no gene assigned.
- ATP [cytosol] + H2O [cytosol] + Lead [cytosol] → ADP [cytosol] + H+ [cytosol] + Lead [extracellular space] + phosphate [cytosol]. Lead (Pb+2) ABC transporter, encoded by CLG_RS04365 or CLG_RS00710.
- H+ [extracellular space] + p-Cresol [extracellular space] ⇌ H+ [cytosol] + p-Cresol [cytosol]. p-cresol transport via proton symport, no gene assigned.
- H+ [extracellular space] + L-phenylalanine [extracellular space] ⇌ H+ [cytosol] + L-phenylalanine [cytosol]. L-phenylalanine reversible transport via proton symport, no gene assigned.
- Pimelate [extracellular space] ⇌ Pimelate [cytosol]. pimelate transport via diffusion, reversible, no gene assigned.
- 3 Sodium [extracellular space] + phosphate [extracellular space] ⇌ 3 Sodium [cytosol] + phosphate [cytosol]. Phosphate Transport In/Out via Three Na+ Symporter, encoded by CLG_RS09485.
- ATP [cytosol] + H2O [cytosol] + (R)-Pantothenate [extracellular space] → ADP [cytosol] + H+ [cytosol] + phosphate [cytosol] + (R)-Pantothenate [cytosol]. Pantothenate transport via ECF transporter, encoded by 592027.3.2081.peg or 592027.3.848.peg.
- H+ [extracellular space] + L-proline [extracellular space] ⇌ H+ [cytosol] + L-proline [cytosol]. L-Proline Reversible Transport via Proton Symport, no gene assigned.
- ATP [cytosol] + H2O [cytosol] + Putrescine [extracellular space] → ADP [cytosol] + H+ [cytosol] + phosphate [cytosol] + Putrescine [cytosol]. Putrescine-ABC transport (EC 3.6.3.31), encoded by CLG_RS09235 and unknown gene and (CLG_RS09230 or CLG_RS11845) and CLG_RS09240 and CLG_RS09245 and unknown genes.
- ATP [cytosol] + H2O [cytosol] + Pyridoxamine [extracellular space] → ADP [cytosol] + H+ [cytosol] + phosphate [cytosol] + Pyridoxamine [cytosol]. Pyridoxamine transport via ECF transporter, no gene assigned.
- ATP [cytosol] + H2O [cytosol] + Pyridoxine [extracellular space] → ADP [cytosol] + H+ [cytosol] + phosphate [cytosol] + Pyridoxine [cytosol]. Pyridoxine transport via ECF transporter, encoded by 592027.3.1838_18.peg.
- H+ [extracellular space] + Riboflavin [extracellular space] ⇌ H+ [cytosol] + Riboflavin [cytosol]. riboflavin transport in via proton symport reversible, encoded by CLG_RS01125.
- ATP [cytosol] + H2O [cytosol] + Riboflavin [extracellular space] → ADP [cytosol] + H+ [cytosol] + phosphate [cytosol] + Riboflavin [cytosol]. Riboflavin Transport (ATP Dependent), encoded by 592027.3.386.peg.
- Phosphoenolpyruvate [cytosol] + Salicin [extracellular space] → Pyruvate [cytosol] + Salicin 6-phosphate [cytosol]. salicin transport via PEP:Pyr PTS, encoded by unknown genes and (CLG_RS09480 or CLG_RS01865).
- Phosphoenolpyruvate [cytosol] + D-glucitol [extracellular space] → Pyruvate [cytosol] + D-Sorbitol 6-phosphate [cytosol]. D sorbitol transport via PEPPyr PTS, encoded by unknown genes and (CLG_RS09480 or CLG_RS01865) and unknown genes.
- H+ [extracellular space] + L-serine [extracellular space] ⇌ H+ [cytosol] + L-serine [cytosol]. L-serine reversible transport via proton symport, no gene assigned.
- H+ [extracellular space] + sulfate [extracellular space] ⇌ H+ [cytosol] + sulfate [cytosol]. sulfate transport in via proton symport, encoded by CLG_RS09395.
- ATP [cytosol] + H2O [cytosol] + Spermidine [extracellular space] → ADP [cytosol] + H+ [cytosol] + phosphate [cytosol] + Spermidine [cytosol]. spermidine transport via ABC system (EC 3.6.3.31), encoded by unknown gene and CLG_RS09235 and (CLG_RS11845 or CLG_RS09230) and CLG_RS09240 and CLG_RS09245 and unknown genes.
- Succinate [cytosol] ⇌ Succinate [extracellular space]. Succinate transport via diffusion, no gene assigned.
- Phosphoenolpyruvate [cytosol] + Sucrose [extracellular space] → Pyruvate [cytosol] + Sucrose 6-phosphate [cytosol]. sucrose transport via PEP:Pyr PTS (EC 2.7.1.69), encoded by unknown gene and (CLG_RS01865 or CLG_RS09480) and unknown genes.
- H+ [extracellular space] + Thymidine [extracellular space] ⇌ H+ [cytosol] + Thymidine [cytosol]. Thymidine Transport in via Proton Symport Reversible, encoded by CLG_RS05440.
- ATP [cytosol] + H2O [cytosol] + Thiamin [extracellular space] → ADP [cytosol] + H+ [cytosol] + phosphate [cytosol] + Thiamin [cytosol]. thiamine transport via ABC system, encoded by 592027.3.1544_25.peg or 592027.3.1545_24.peg.
- H+ [extracellular space] + L-threonine [extracellular space] ⇌ H+ [cytosol] + L-threonine [cytosol]. L-threonine reversible transport via proton symport, no gene assigned.
- H+ [extracellular space] + trimethylamine [extracellular space] ⇌ H+ [cytosol] + trimethylamine [cytosol]. Trimethylamine transport via proton symport, reversible, no gene assigned.
- Phosphoenolpyruvate [cytosol] + Trehalose [extracellular space] → Pyruvate [cytosol] + alpha,alpha-Trehalose 6-phosphate [cytosol]. trehalose transport via PEP:Pyr PTS (EC 2.7.1.69), encoded by unknown gene and (CLG_RS01865 or CLG_RS09480) and unknown genes.
- H+ [extracellular space] + L-tryptophan [extracellular space] ⇌ H+ [cytosol] + L-tryptophan [cytosol]. L-tryptophan reversible transport via proton symport, encoded by 592027.3.758_18.peg.
- H+ [extracellular space] + L-tyrosine [extracellular space] ⇌ H+ [cytosol] + L-tyrosine [cytosol]. L-tyrosine reversible transport via proton symport, no gene assigned.
- H+ [extracellular space] + uracil [extracellular space] → H+ [cytosol] + uracil [cytosol]. uracil transport in via proton symport, encoded by CLG_RS10530 or CLG_RS11380.
- Urea [extracellular space] ⇌ Urea [cytosol]. Urea Transport via Facilitate Diffusion, no gene assigned.
- H+ [extracellular space] + Uridine [extracellular space] ⇌ H+ [cytosol] + Uridine [cytosol]. Uridine Transport in via Proton Symport Reversible, encoded by CLG_RS05440.
- H+ [extracellular space] + L-valine [extracellular space] ⇌ H+ [cytosol] + L-valine [cytosol]. L-valine reversible transport via proton symport, encoded by CLG_RS08870 or CLG_RS07400.
- Sodium [extracellular space] + L-valine [extracellular space] → Sodium [cytosol] + L-valine [cytosol]. L-Valine Transport in via Sodium Symport, encoded by 592027.3.1581_27.peg or 592027.3.1880_27.peg.
- H+ [extracellular space] + Xanthine [extracellular space] → H+ [cytosol] + Xanthine [cytosol]. xanthine transport in via proton symport, encoded by 592027.3.91.peg.
- ATP [cytosol] + H2O [cytosol] + Zinc [extracellular space] → ADP [cytosol] + H+ [cytosol] + phosphate [cytosol] + Zinc [cytosol]. zinc transport via ABC system (EC 3.6.3.5), encoded by CLG_RS01170 and CLG_RS02525 and CLG_RS02530.
- L-glutamate [extracellular space] + Sodium [extracellular space] → L-glutamate [cytosol] + Sodium [cytosol]. Major Facilitator (Mfs) Tcdb:2.A.18.6.3, encoded by (CLG_RS04675 or CLG_RS08285 or CLG_RS07920) or CLG_RS05365.
- Chloride [extracellular space] ⇌ Chloride [cytosol]. Major Facilitator(MFS) TCDB:2.A.1.14.6, no gene assigned.
- 7-Aminoclonazepam [extracellular space] ⇌ 7-Aminoclonazepam [cytosol]. 7-Aminoclonazepam transport, reversible, hypothetical reaction, no gene assigned.
- 7-Amino Nitrozepam [extracellular space] ⇌ 7-Amino Nitrozepam [cytosol]. 7-Amino Nitrozepam transport, reversible, hypothetical reaction, no gene assigned.
- Chloramphenicol [extracellular space] ⇌ Chloramphenicol [cytosol]. Chloramphenicol transport, reversible, hypothetical reaction, no gene assigned.
- Clonazepam [extracellular space] ⇌ Clonazepam [cytosol]. Clonazepam transport, reversible, hypothetical reaction, no gene assigned.
- Nitrosochloramphenicol [extracellular space] ⇌ Nitrosochloramphenicol [cytosol]. Nitrosochloramphenicol transport, reversible, hypothetical reaction, no gene assigned.
- Nitrazepam, Benzalin, Neozepam [extracellular space] ⇌ Nitrazepam, Benzalin, Neozepam [cytosol]. Nitrazepam transport, reversible, hypothetical reaction, no gene assigned.
- ATP [cytosol] + Cu2+ [extracellular space] + H2O [cytosol] → ADP [cytosol] + Cu2+ [cytosol] + H+ [cytosol] + phosphate [cytosol]. Copper transport via ABC system (EC 3.6.3.4), encoded by CLG_RS00710 or CLG_RS04365.
- ATP [cytosol] + Cu2+ [cytosol] + H2O [cytosol] → ADP [cytosol] + Cu2+ [extracellular space] + H+ [cytosol] + phosphate [cytosol]. Copper export via ATPase (EC 3.6.3, 3.6.3.4), encoded by CLG_RS04365 or CLG_RS00710.
- potassium [extracellular space] ⇌ potassium [cytosol]. potassium transport via uniport reversible (facilitated diffusion), no gene assigned.
- H+ [extracellular space] + potassium [cytosol] → H+ [cytosol] + potassium [extracellular space]. potassium proton antiporter irreversible, encoded by CLG_RS06845 or CLG_RS06840.
- ATP [cytosol] + H2O [cytosol] + magnesium [extracellular space] → ADP [cytosol] + H+ [cytosol] + magnesium [cytosol] + phosphate [cytosol]. magnesium transport via ABC system (EC 3.6.3.2), no gene assigned.
- magnesium [cytosol] ⇌ magnesium [extracellular space]. magnesium transport in/out via permease (no H+), encoded by CLG_RS07430 or CLG_RS00035.
- ATP [cytosol] + H2O [cytosol] + D-ribose [cytosol] → ADP [cytosol] + H+ [cytosol] + phosphate [cytosol] + D-ribose [extracellular space]. D-ribose transport out via ABC system, encoded by CLG_RS10630 and CLG_RS10625 and CLG_RS10615 and CLG_RS10620.
- ATP [cytosol] + H2O [cytosol] + D-ribose [extracellular space] → ADP [cytosol] + H+ [cytosol] + phosphate [cytosol] + D-ribose [cytosol]. D-ribose transport via ABC system (EC 3.6.3.17), encoded by CLG_RS10630 and CLG_RS10615 and CLG_RS10625 and CLG_RS10620.

Genes: CLG_RS09480, CLG_RS01865, CLG_RS05440, 592027.3.1157_55.peg, 592027.3.1158_56.peg, 592027.3.906_54.peg, CLG_RS07060, CLG_RS07070, CLG_RS07065, CLG_RS01195, CLG_RS07080, CLG_RS00155, CLG_RS02770, CLG_RS02775, CLG_RS01945, CLG_RS07270, CLG_RS01895, 592027.3.1756_16.peg, CLG_RS03890, CLG_RS04060, CLG_RS03885, CLG_RS05290, CLG_RS05285, CLG_RS03880, CLG_RS04365, CLG_RS00710, CLG_RS07430, CLG_RS00035, CLG_RS01160, CLG_RS01165, CLG_RS10615, CLG_RS10625, CLG_RS10630, CLG_RS10620, CLG_RS03760, CLG_RS04425, CLG_RS07675, 592027.3.2014_26.peg, 592027.3.2015_27.peg, 592027.3.2016_27.peg, 592027.3.849_25.peg, CLG_RS01300, CLG_RS01875, CLG_RS06295, CLG_RS08285, CLG_RS04675, CLG_RS07920, CLG_RS08930, CLG_RS00650, CLG_RS00410, CLG_RS04720, CLG_RS07400, CLG_RS08870, 592027.3.1581_27.peg, 592027.3.1880_27.peg, CLG_RS06845, CLG_RS06840, CLG_RS07645, CLG_RS02765, CLG_RS02760, CLG_RS06895, 592027.3.1934.peg, 592027.3.742.peg, CLG_RS03315, CLG_RS09485, 592027.3.2081.peg, 592027.3.848.peg, CLG_RS09235, CLG_RS09230, CLG_RS11845, CLG_RS09240, CLG_RS09245, 592027.3.1838_18.peg, CLG_RS01125, 592027.3.386.peg, CLG_RS09395, 592027.3.1544_25.peg, 592027.3.1545_24.peg, 592027.3.758_18.peg, CLG_RS10530, CLG_RS11380, 592027.3.91.peg, CLG_RS01170, CLG_RS02525, CLG_RS02530, CLG_RS05365